Steroid degradation in an organism or community that the file does not name
Subsystem of sve_target_model_sco_complete (kaist-sbml/gem), a genome-scale metabolic model of an organism or community that the file does not name. It holds 3 reactions and 2 genes.

1. 5-androstene-3,17-dione delta5-delta4-isomerase (R09955)
   androstenedione ⇌ 5-Androstene-3,17-dione  (cytoplasm)
   Genes: SVEN_RS22650

2. Cholesterol:oxygen oxidoreductase (R01459)
   cholesterol + O2 ⇌ Hydrogen peroxide + Cholest-4-en-3-one  (cytoplasm)
   Genes: SVEN_RS01045

3. cholesterol:NAD+ 3-oxidoreductase; (R09920)
   NADH + Cholest-4-en-3-one + H+ ⇌ cholesterol + NAD+  (cytoplasm)
   Genes: SVEN_RS22650

Genes: SVEN_RS22650, SVEN_RS01045